One subsystem of 21025 (SBRG/Pseudomonas_putida_GEMs), a genome-scale metabolic model of an organism or community that the file does not name: 49 reactions and 28 genes.
The model file names no subsystems; reactions are grouped by the subsystem or pathway that their identifiers have in BiGG, VMH, KEGG or MetaCyc, so a group may be only a fragment of its pathway.

reaction | equation | compartment | EC | gene rule | PMID
3 oxoadipate transport e | 3-Oxoadipate [extracellular space] <=> 3-Oxoadipate [compartment p] | several | - | - | -
3 oxoadipate MFS transporter | 3-Oxoadipate [compartment p] + H+ [compartment p] <=> 3-Oxoadipate [cytosol] + H+ [cytosol] | several | - | PP_1378 | -
3 4 dihidroxy benzoate reversible trasporter via proton symport | 3,4-Dihydroxybenzoate [compartment p] + H+ [compartment p] <=> 3,4-Dihydroxybenzoate [cytosol] + H+ [cytosol] | several | - | PP_1376 | -
2 aminoethylphosphonate outer membrane transporter periplasm | 2-Aminoethylphosphonate [extracellular space] <=> 2-Aminoethylphosphonate [compartment p] | several | - | - | -
Cytochrome c peroxidase | 2 Ferrocytochrome c [cytosol] + Hydrogen peroxide [compartment p] => 2 Ferricytochrome c [cytosol] + 2 H2O [compartment p] | several | 1.11.1.5 | PP_2943 or 31800_01461 or 31800_02760 | -
Choline sulfate transport difusion | Choline sulfate [extracellular space] <=> Choline sulfate [compartment p] | several | - | - | -
CO transporter via diffusion | Carbon monoxide [cytosol] <=> Carbon monoxide [compartment p] | several | - | PP_s0001 | -
CO transporter via diffusion | Carbon monoxide [compartment p] <=> Carbon monoxide [extracellular space] | several | - | PP_s0001 | -
copper transport in via permease no H | Cu+ [compartment p] => Cu+ [cytosol] | several | - | - | -
D methionine transport via diffusion extracellular to periplasm | D-Methionine [extracellular space] <=> D-Methionine [compartment p] | several | - | - | -
DsbA protein reoxidation reaction aerobic | Periplasmic protein disulfide isomerase I (reduced) [compartment p] + Ubiquinone-8 [cytosol] => Periplasmic protein disulfide isomerase I (oxidized) [compartment p] + Ubiquinol-8 [cytosol] | several | - | (PP_0127 and PP_0190) or (PP_0127 and PP_0809) | -
glycine transport via ABC system | ATP [cytosol] + Glycine [compartment p] + H2O [cytosol] => ADP [cytosol] + Glycine [cytosol] + H+ [cytosol] + Phosphate [cytosol] | several | - | PP_1297 and PP_1299 and PP_1300 and PP_1298 | -
Quinate transport via diffusion extracellular to periplasm | Quinate [extracellular space] <=> Quinate [compartment p] | several | - | PP_3570 | -
4 hydroxy benzoate reversible transport via proton symport periplasm | 4-Hydroxybenzoate [compartment p] + H+ [compartment p] <=> 4-Hydroxybenzoate [cytosol] + H+ [cytosol] | several | - | PP_1376 | -
Taurine transport via ABC system | ATP [cytosol] + H2O [cytosol] + Taurine [extracellular space] => ADP [cytosol] + H+ [cytosol] + Phosphate [cytosol] + Taurine [cytosol] | several | 3.6.3.36 | PP_0209 or PP_0232 | -
Phosphate transport via ABC system | ATP [cytosol] + H2O [cytosol] + Phosphate [extracellular space] => ADP [cytosol] + H+ [cytosol] + 2 Phosphate [cytosol] | several | 3.6.3.27 | PP_5326 | -
Putrescine transport via ABC system | ATP [cytosol] + H2O [cytosol] + Putrescine [extracellular space] => ADP [cytosol] + H+ [cytosol] + Phosphate [cytosol] + Putrescine [cytosol] | several | 3.6.3.31 | PP_0411 or PP_1484 or PP_1722 or PP_3817 or PP_5179 | -
Heme transport via ABC system | ATP [cytosol] + H2O [cytosol] + Protoheme [extracellular space] => ADP [cytosol] + H+ [cytosol] + Protoheme [cytosol] + Phosphate [cytosol] | several | 3.6.3.41 | PP_4327 | -
Molybdate transport via ABC system | ATP [cytosol] + H2O [cytosol] + Molybdate [extracellular space] => ADP [cytosol] + H+ [cytosol] + Molybdate [cytosol] + Phosphate [cytosol] | several | 3.6.3.29 | PP_3830 | -
Sulfate transport via ABC system | ATP [cytosol] + H2O [cytosol] + Sulfate [extracellular space] => ADP [cytosol] + H+ [cytosol] + Phosphate [cytosol] + Sulfate [cytosol] | several | 3.6.3.25 | PP_5168 or PP_5137 | -
2obut_Transport | 2_Oxobutanoate [extracellular space] <=> 2-Oxobutanoate [cytosol] | several | - | - | -
f6p_Transport | D Fructose 6 phosphate [extracellular space] => D-Fructose 6-phosphate [cytosol] | several | - | - | - Closed in the default model.
g1p_Transport | D Glucose 1 phosphate [extracellular space] => D-Glucose 1-phosphate [cytosol] | several | - | - | - Closed in the default model.
g6p_Transport | D Glucose 6 phosphate [extracellular space] => D-Glucose 6-phosphate [cytosol] | several | - | - | - Closed in the default model.
glx_Transport | Glyoxylate [extracellular space] => Glyoxylate [cytosol] | several | - | - | - Closed in the default model.
malt_Transport | Maltose [extracellular space] => Maltose [cytosol] | several | - | - | - Closed in the default model.
malttr_Transport | Maltotriose [extracellular space] => Maltotriose [cytosol] | several | - | - | -
thymd_Transport | Thymidine [extracellular space] => Thymidine [cytosol] | several | - | - | -
tre_Transport | Trehalose [extracellular space] => Trehalose [cytosol] | several | - | - | - Closed in the default model.
inost_Transport | myo_Inositol [extracellular space] => Myo-Inositol [cytosol] | several | - | - | -
lcts_Transport | Lactose [extracellular space] => Lactose [cytosol] | several | - | - | -
citac_Transport | Citraconate [extracellular space] => Citraconate [cytosol] | several | - | - | - Closed in the default model.
citm_Transport | Citramalate [extracellular space] => Citramalate [cytosol] | several | - | - | - Closed in the default model.
asp__D_Transport | D-Aspartate [extracellular space] => D-Aspartate [cytosol] | several | - | - | - Closed in the default model.
h4but_Transport | 4-hydroxybutyrate [extracellular space] => 4-hydroxybutyrate [cytosol] | several | - | - | - Closed in the default model.
Dextrin transport in via proton symport | Dextrin [extracellular space] + H+ [extracellular space] => Dextrin [cytosol] + H+ [cytosol] | several | - | - | - Closed in the default model.
tartr__M_Transport | Meso Tartaric acid [extracellular space] <=> Meso Tartaric acid [cytosol] | several | - | - | -
malon_Transport | Malonate [extracellular space] => Malonate [cytosol] | several | - | - | - Closed in the default model.
Tricarballylate transport into periplasm | Tricarballylate [extracellular space] => Tricarballylate [compartment p] | several | - | - | -
Tricarballylate transport in via proton symport | H+ [compartment p] + Tricarballylate [compartment p] => H+ [cytosol] + Tricarballylate [cytosol] | several | - | CitA | -
Dipeptide transport via ABC system ala-gly | L-alanylglycine [extracellular space] + ATP [cytosol] + H2O [cytosol] => ADP [cytosol] + L-alanylglycine [cytosol] + H+ [cytosol] + Phosphate [cytosol] | several | - | USA300HOU_RS03930 | -
Dipeptide transport via ABC system  gly asp | ATP [cytosol] + Gly asp L [extracellular space] + H2O [cytosol] => ADP [cytosol] + Gly asp L [cytosol] + H+ [cytosol] + Phosphate [cytosol] | several | - | USA300HOU_RS03930 | - Closed in the default model.
Dipeptide transport via ABC system  gly glu | ATP [cytosol] + Gly glu L [extracellular space] + H2O [cytosol] <=> ADP [cytosol] + Gly glu L [cytosol] + H+ [cytosol] + Phosphate [cytosol] | several | - | USA300HOU_RS03930 | -
ad_Transport | acetamide [extracellular space] => Acetamide [cytosol] | several | - | - | -
cellb_Transport | Cellobiose [extracellular space] => Cellobiose [cytosol] | several | - | - | -
melib_Transport | Melibiose [extracellular space] => Melibiose [cytosol] | several | - | - | -
glyc2p_Transport | Glycerol 2 phosphate [extracellular space] => Glycerol 2-phosphate [cytosol] | several | - | - | - Closed in the default model.
acglu_Transport | N AcetylL glutamate [extracellular space] => N-Acetyl-L-glutamate [cytosol] | several | - | - | - Closed in the default model.
Dipeptide transport via ABC system  gly pro L | ATP [cytosol] + Gly pro L [extracellular space] + H2O [cytosol] <=> ADP [cytosol] + Gly pro L [cytosol] + H+ [cytosol] + Phosphate [cytosol] | several | - | - | -

Genes: PP_1378, PP_1376, PP_2943, 31800_01461, 31800_02760, PP_s0001, PP_0127, PP_0190, PP_0809, PP_1297, PP_1299, PP_1300, PP_1298, PP_3570, PP_0209, PP_0232, PP_5326, PP_0411, PP_1484, PP_1722, PP_3817, PP_5179, PP_4327, PP_3830, PP_5168, PP_5137, CitA, USA300HOU_RS03930

Subsystem: Transport